One subsystem of Path2Models BMID000000142520, a genome-scale metabolic model of Mycoplasma gallisepticum (strain R(high / passage 156)): 11 reactions and 7 genes.
The model assigns no subsystems; reactions are grouped by the KEGG pathway of their KEGG reaction, so a group may be only a fragment of its pathway. Arrows are two-way because the pipeline did not curate directions.

reaction | equation | compartment | EC | gene rule | PMID
D-fructose-1,6-bisphosphate D-glyceraldehyde-3-phosphate-lyase (glycerone-phosphate-forming) | D-fructofuranose 1,6-bisphosphate(4-) ⇌ D-glyceraldehyde 3-phosphate + glycerone phosphate | intracellular | 4.1.2.13 | MGAH_0498 | -
D-glyceraldehyde-3-phosphate aldose-ketose-isomerase | glycerone phosphate ⇌ D-glyceraldehyde 3-phosphate | intracellular | 5.3.1.1 | MGAH_0357 | -
D-Fructose 1-phosphate D-glyceraldehyde-3-phosphate-lyase | D-glyceraldehyde + glycerone phosphate ⇌ D-fructofuranose 1-phosphate(2-) | intracellular | 4.1.2.13 | MGAH_0498 | -
Protein-N(pai)-phosphohistidine:sugar N(pai)-phosphotransferase | 2 H(+) + Protein histidine + D-fructofuranose 1-phosphate(2-) ⇌ beta-D-fructofuranose + Protein N(pi)-phospho-L-histidine | intracellular | 2.7.1.69 | MGAH_0508 | -
Protein-N(pai)-phosphohistidine:sugar N(pai)-phosphotransferase | 2 H(+) + Protein histidine + D-sorbitol-6-phosphate ⇌ D-mannitol + Protein N(pi)-phospho-L-histidine | intracellular | 2.7.1.69 | MGAH_1283 | -
ATP:D-fructose 1-phosphotransferase | H(+) + ADP + D-fructofuranose 1-phosphate(2-) ⇌ beta-D-fructofuranose + ATP | intracellular | 2.7.1.3 | MGAH_0508 | -
ATP:D-fructose-6-phosphate 1-phosphotransferase | H(+) + D-fructofuranose 1,6-bisphosphate(4-) + ADP ⇌ ATP + beta-D-fructofuranose 6-phosphate(2-) | intracellular | 2.7.1.11 | MGAH_0157 | -
D-mannose-6-phosphate aldose-ketose-isomerase | beta-D-fructofuranose 6-phosphate(2-) ⇌ D-mannopyranose 6-phosphate(2-) | intracellular | 5.3.1.8 | MGAH_0514 | -
D-mannose 6-phosphate 1,6-phosphomutase | alpha-D-mannose 1-phosphate(2-) ⇌ D-mannopyranose 6-phosphate(2-) | intracellular | 5.4.2.8 | MGAH_0358 | -
D-Fructose-1,6-bisphosphate 1-phosphohydrolase | H2O + D-fructofuranose 1,6-bisphosphate(4-) ⇌ beta-D-fructofuranose 6-phosphate(2-) + phosphate | intracellular | 3.1.3.11 | MGAH_0157 | -
diphosphate:D-fructose-6-phosphate 1-phosphotransferase | H(+) + D-fructofuranose 1,6-bisphosphate(4-) + phosphate ⇌ diphosphate(3-) + beta-D-fructofuranose 6-phosphate(2-) | intracellular | 2.7.1.90 | MGAH_0157 | -

Genes: MGAH_0498, MGAH_0357, MGAH_0157, MGAH_0508, MGAH_1283, MGAH_0514, MGAH_0358

Subsystem: Fructose and mannose metabolism